Path2Models BMID000000142835: Valine, leucine and isoleucine biosynthesis
Organism: Helicobacter pylori (strain 52)
11 reactions and 2 genes.
The model assigns no subsystems; reactions are grouped by the KEGG pathway of their KEGG reaction, so a group may be only a fragment of its pathway. Arrows are two-way because the pipeline did not curate directions.

1. (S)-2-Aceto-2-hydroxybutanoate:NADP+ oxidoreductase (isomerizing) (MNXR15893_i), EC 1.1.1.86, 5.4.99.3
   (S)-2-hydroxy-2-ethyl-3-oxobutanoate ⇌ (R)-3-hydroxy-3-methyl-2-oxopentanoate  (intracellular)
   Genes: HPKB_0338
   KEGG R05069

2. (R)-2,3-Dihydroxy-3-methylpentanoate:NADP+ oxidoreductase (isomerizing) (MNXR15892_i), EC 1.1.1.86
   H(+) + (R)-3-hydroxy-3-methyl-2-oxopentanoate + NADPH ⇌ (2R,3R)-2,3-dihydroxy-3-methylpentanoate + NADP(+)  (intracellular)
   Genes: HPKB_0338
   KEGG R05068

3. (R)-2,3-Dihydroxy-3-methylbutanoate:NADP+ oxidoreductase (isomerizing) (MNXR15675_i), EC 1.1.1.86
   H(+) + 3-hydroxy-3-methyl-2-oxobutanoate + NADPH ⇌ NADP(+) + 2,3-dihydroxy-3-methylbutanoate  (intracellular)
   Genes: HPKB_0338
   KEGG R04440

4. 2-Acetolactate methylmutase (MNXR6714_i), EC 1.1.1.86, 5.4.99.3
   3-hydroxy-3-methyl-2-oxobutanoate ⇌ 2-acetyllactate  (intracellular)
   Genes: HPKB_0338
   KEGG R03052, R05071

5. L-Valine:pyruvate aminotransferase (MNXR5342_i), EC 2.6.1.66
   3-methyl-2-oxobutanoate + L-alanine zwitterion ⇌ L-valine zwitterion + pyruvate  (intracellular)
   Genes: HPKB_1370
   KEGG R01215

6. L-Valine:2-oxoglutarate aminotransferase (MNXR32586_i), EC 2.6.1.42, 2.6.1.6
   3-methyl-2-oxobutanoate + L-glutamate ⇌ L-valine zwitterion + 2-oxoglutarate  (intracellular)
   Genes: HPKB_1370
   KEGG R01214

7. L-Isoleucine:2-oxoglutarate aminotransferase (MNXR31743_i), EC 2.6.1.42, 2.6.1.67
   2-oxoglutarate + L-isoleucine zwitterion ⇌ (S)-3-methyl-2-oxovalerate + L-glutamate  (intracellular)
   Genes: HPKB_1370
   KEGG R02199

8. L-Isoleucine:NAD+ oxidoreductase(deaminating) (MNXR14982_i), EC 1.4.1.9
   H2O + L-isoleucine zwitterion + NAD(+) ⇌ H(+) + NADH(2-) + NH4(+) + (S)-3-methyl-2-oxovalerate  (intracellular)
   Genes: HPKB_1370
   KEGG R02196

9. L-leucine:NAD+ oxidoreductase (deaminating) (MNXR5732_i), EC 1.4.1.9
   H(+) + NADH(2-) + NH4(+) + 4-methyl-2-oxopentanoate ⇌ L-leucine zwitterion + H2O + NAD(+)  (intracellular)
   Genes: HPKB_1370
   KEGG R01088

10. L-Leucine:2-oxoglutarate aminotransferase (MNXR31792_i), EC 2.6.1.42, 2.6.1.6, 2.6.1.67
   4-methyl-2-oxopentanoate + L-glutamate ⇌ L-leucine zwitterion + 2-oxoglutarate  (intracellular)
   Genes: HPKB_1370
   KEGG R01090

11. L-Valine:NAD+ oxidoreductase(deaminating) (MNXR14818_i), EC 1.4.1.23, 1.4.1.9
   H(+) + NADH(2-) + NH4(+) + 3-methyl-2-oxobutanoate ⇌ L-valine zwitterion + H2O + NAD(+)  (intracellular)
   Genes: HPKB_1370
   KEGG R01434

Genes: HPKB_1370, HPKB_0338